Propanoate metabolism in Rothia dentocariosa
Subsystem of 2047.689 (emmamglass/PATHGENN), a genome-scale metabolic model of Rothia dentocariosa. It holds 5 reactions and 4 genes.
The model file names no subsystems; reactions are grouped by the subsystem or pathway that their identifiers have in BiGG, VMH, KEGG or MetaCyc, so a group may be only a fragment of its pathway.
Identifiers like rdn:HMPREF0733_10746 are KEGG genes, often of other species, which seem to stand in for this genome's matching genes.

1. ATP:propanoate phosphotransferase, EC 2.7.2.1, 2.7.2.15
   Propionate + ATP <-> Propionyl phosphate + ADP  (cytosol)
   Genes: rdn:HMPREF0733_10746

2. PTAALT-RXN, EC 2.3.1.-, 2.3.1.222, 2.3.1.8
   Phosphate + Propionyl-CoA <-> CoA + Propionyl phosphate  (cytosol)
   Genes: rdn:HMPREF0733_10759

3. ATP:propanoate adenyltransferase, EC 6.2.1.1, 6.2.1.17
   ATP + Propionate -> Propionyladenylate + PPi  (cytosol)
   Genes: rdn:HMPREF0733_11149

4. Propionyladenylate:Coa Propionyltransferase, EC 6.2.1.1, 6.2.1.17
   CoA + Propionyladenylate <-> AMP + H+ + Propionyl-CoA  (cytosol)
   Genes: rdn:HMPREF0733_11149

5. 2-Hydroxybutyrate:NAD+ oxidoreductase, EC 1.1.1.27
   2-Hydroxybutyrate + NAD <-> NADH + H+ + 2-Oxobutyrate  (cytosol)
   Genes: rdn:HMPREF0733_11916